One subsystem of SRR9205748.asm1 (Gibbons-Lab/2021_microbiome_course_data), a genome-scale metabolic model of an organism or community that the file does not name: 118 reactions and 58 genes.
The model file names no subsystems; reactions are grouped by the subsystem or pathway that their identifiers have in BiGG, VMH, KEGG or MetaCyc, so a group may be only a fragment of its pathway.

1. 3'-nucleotidase (CMP) (periplasm), EC 3.1.3.6
   3 CMP + H2O → Cytidine + Phosphate  (periplasm)
   Genes: k141_44_189

2. 3'-nucleotidase (AMP) (periplasm), EC 3.1.3.6
   3 AMP + H2O → Adenosine + Phosphate  (periplasm)
   Genes: k141_44_189

3. Adenylate kinase, EC 2.7.4.3
   AMP + ATP ⇌ 2 ADP  (cytosol)
   Genes: k141_75_58

4. Adentylate kinase (GTP), EC 2.7.4.10, 2.7.4.4
   AMP + GTP ⇌ ADP + GDP  (cytosol)
   Genes: k141_75_58

5. Adenylate cyclase, EC 4.6.1.1
   ATP → CAMP + Diphosphate  (cytosol)

6. 3',5'-cyclic-nucleotide phosphodiesterase, EC 3.1.4.17, 3.1.4.53
   CAMP + H2O → AMP + H+  (cytosol)
   Genes: k141_34_70

7. ADPribose diphosphatase, EC 3.6.1.13
   ADPribose + H2O → AMP + 2 H+ + Alpha-D-Ribose 5-phosphate  (cytosol)
   Genes: k141_2_256

8. AMP nucleosidase, EC 3.2.2.4
   AMP + H2O → Adenine + Alpha-D-Ribose 5-phosphate  (cytosol)
   Genes: k141_102_9

9. Adenine phosphoribosyltransferase, EC 2.4.2.7, 2.4.2.8
   Adenine + 5-Phospho-alpha-D-ribose 1-diphosphate → AMP + Diphosphate  (cytosol)
   Genes: k141_53_3 or k141_5_87 or k141_64_376 or k141_75_59

10. Purine-nucleoside phosphorylase (Adenosine), EC 2.4.2.1
   Adenosine + Phosphate ⇌ Adenine + Alpha-D-Ribose 1-phosphate  (cytosol)
   Genes: k141_70_92 or k141_97_74

11. Purine-nucleoside phosphorylase (Deoxyadenosine), EC 2.4.2.1
   Deoxyadenosine + Phosphate ⇌ 2-Deoxy-D-ribose 1-phosphate + Adenine  (cytosol)
   Genes: k141_70_92 or k141_97_74

12. Deoxyuridine phosphorylase, EC 2.4.2.1, 2.4.2.2, 2.4.2.3, 2.4.2.4
   Deoxyuridine + Phosphate ⇌ 2-Deoxy-D-ribose 1-phosphate + Uracil  (cytosol)
   Genes: k141_70_92 or k141_97_74

13. Purine-nucleoside phosphorylase (Deoxyguanosine), EC 2.4.2.1, 2.4.2.4
   Deoxyguanosine + Phosphate ⇌ 2-Deoxy-D-ribose 1-phosphate + Guanine  (cytosol)
   Genes: k141_70_92 or k141_97_74

14. Purine-nucleoside phosphorylase (Deoxyinosine), EC 2.4.2.1, 2.4.2.4
   Deoxyinosine + Phosphate ⇌ 2-Deoxy-D-ribose 1-phosphate + Hypoxanthine  (cytosol)
   Genes: k141_70_92 or k141_97_74

15. Thymidine phosphorylase, EC 2.4.2.2, 2.4.2.4
   Phosphate + Thymidine ⇌ 2-Deoxy-D-ribose 1-phosphate + Thymine  (cytosol)
   Genes: k141_97_74

16. Hypoxanthine phosphoribosyltransferase (Hypoxanthine), EC 2.4.2.8
   Hypoxanthine + 5-Phospho-alpha-D-ribose 1-diphosphate → IMP + Diphosphate  (cytosol)
   Genes: k141_75_59

17. 5'-nucleotidase (IMP), EC 3.1.3.5, 3.1.3.99
   H2O + IMP → Inosine + Phosphate  (cytosol)
   Genes: k141_44_189

18. Purine-nucleoside phosphorylase (Inosine), EC 2.4.2.1, 2.4.2.15
   Inosine + Phosphate ⇌ Hypoxanthine + Alpha-D-Ribose 1-phosphate  (cytosol)
   Genes: k141_70_92 or k141_97_74

19. Purine-nucleoside phosphorylase (Guanosine), EC 2.4.2.1, 2.4.2.15
   Guanosine + Phosphate ⇌ Guanine + Alpha-D-Ribose 1-phosphate  (cytosol)
   Genes: k141_70_92 or k141_97_74

20. Guanine deaminase, EC 3.5.4.3
   Guanine + H2O + H+ → Ammonium + Xanthine  (cytosol)
   Genes: k141_18_38

21. Purine-nucleoside phosphorylase (Xanthosine), EC 2.4.2.-, 2.4.2.1
   Phosphate + Xanthosine ⇌ Alpha-D-Ribose 1-phosphate + Xanthine  (cytosol)
   Genes: k141_97_74

22. Xanthine phosphoribosyltransferase, EC 2.4.2.22, 2.4.2.8
   5-Phospho-alpha-D-ribose 1-diphosphate + Xanthine → Diphosphate + Xanthosine 5'-phosphate  (cytosol)
   Genes: k141_5_87 or k141_75_59

23. 5'-nucleotidase (XMP), EC 3.1.3.5
   H2O + Xanthosine 5'-phosphate → Phosphate + Xanthosine  (cytosol)
   Genes: k141_44_189 or k141_84_59

24. Guanine phosphoribosyltransferase, EC 2.4.2.22, 2.4.2.7, 2.4.2.8
   Guanine + 5-Phospho-alpha-D-ribose 1-diphosphate → GMP + Diphosphate  (cytosol)
   Genes: k141_53_3 or k141_64_376 or k141_75_59

25. Guanylate kinase (GMP:ATP), EC 2.7.4.8
   ATP + GMP ⇌ ADP + GDP  (cytosol)
   Genes: k141_39_12

26. 5'-nucleotidase (GMP), EC 3.1.3.5
   GMP + H2O → Guanosine + Phosphate  (cytosol)
   Genes: k141_44_189 or k141_84_59

27. Dihydrouracil dehydrogenase (NAD), EC 1.3.1.1
   5,6-dihydrouracil + NAD+ ⇌ H+ + NADH + Uracil  (cytosol)
   Genes: k141_35_61

28. Uracil phosphoribosyltransferase, EC 2.4.2.9
   5-Phospho-alpha-D-ribose 1-diphosphate + Uracil → Diphosphate + UMP  (cytosol)
   Genes: k141_2_325

29. 5'-nucleotidase (UMP), EC 3.1.3.5
   H2O + UMP → Phosphate + Uridine  (cytosol)
   Genes: k141_44_189 or k141_84_59

30. Uridine kinase  ATPUridine, EC 2.7.1.213, 2.7.1.48
   ATP + Uridine → ADP + H+ + UMP  (cytosol)
   Genes: k141_33_10 or k141_84_88

31. UMP kinase, EC 2.7.4.14, 2.7.4.22, 2.7.4.4
   ATP + UMP ⇌ ADP + UDP  (cytosol)
   Genes: k141_35_59 or k141_39_126 or k141_58_20 or (k141_39_126 and k141_58_20)

32. Uridine kinase (GTP:Uridine), EC 2.7.1.48
   GTP + Uridine → GDP + H+ + UMP  (cytosol)
   Genes: k141_33_10 or k141_84_88

33. Ap4A synthetase, EC 2.7.7
   2 ATP + H+ → P1,P4-Bis(5'-adenosyl) tetraphosphate + Diphosphate  (cytosol)
   Genes: k141_57_167 or k141_58_207

34. Ap4A hydrolase, EC 3.6.1.41
   P1,P4-Bis(5'-adenosyl) tetraphosphate + H2O → 2 ADP + 2 H+  (cytosol)

35. ATP amine hydrolysis (spontaneous), EC 3.5.4.17, 3.5.4.18
   ATP + H2O + H+ → ITP + Ammonium  (cytosol)
   Genes: none (spontaneous)

36. Adentylate kinase (ITP)
   AMP + ITP ⇌ ADP + IDP  (cytosol)
   Genes: k141_75_58

37. Nucleoside-triphosphatase (ITP), EC 3.6.1.5
   H2O + ITP → H+ + IDP + Phosphate  (cytosol)
   Genes: k141_58_10

38. Nucleoside triphosphate pyrophosphorylase (itp), EC 3.6.1.-, 3.6.1.8, 3.6.1.9
   H2O + ITP → H+ + IMP + Diphosphate  (cytosol)
   Genes: k141_53_149 or k141_80_38

39. Cytosine deaminase, EC 3.5.4.1
   Cytosine + H2O + H+ → Ammonium + Uracil  (cytosol)
   Genes: k141_58_28

40. Cytidylate kinase (CMP), EC 2.7.4.14, 2.7.4.25
   ATP + CMP ⇌ ADP + CDP  (cytosol)
   Genes: k141_35_59 or k141_39_126

41. Nucleoside-diphosphate kinase (ATP:CDP), EC 2.7.4.6
   ATP + CDP ⇌ ADP + CTP  (cytosol)
   Genes: k141_44_90 or k141_75_58

42. Nucleoside-triphosphatase (CTP), EC 3.6.1.15, 3.6.1.5
   CTP + H2O → CDP + H+ + Phosphate  (cytosol)
   Genes: k141_58_10

43. Pyruvate kinase(4), EC 2.7.1.40
   CDP + H+ + Phosphoenolpyruvate → CTP + Pyruvate  (cytosol)
   Genes: k141_2_206

44. Nucleoside triphosphate pyrophosphorylase (ctp), EC 3.6.1.65, 3.6.1.8, 3.6.1.9
   CTP + H2O → CMP + H+ + Diphosphate  (cytosol)
   Genes: k141_44_159 or k141_80_38

45. Ribonucleoside triphosphate reductase  CTP, EC 1.17.4.2
   CTP + Reduced thioredoxin → DCTP + H2O + Oxidized thioredoxin  (cytosol)
   Genes: k141_39_28 or k141_58_43

46. DCTP deaminase, EC 3.5.4.13
   DCTP + H2O + H+ → DUTP + Ammonium  (cytosol)
   Genes: k141_35_45

47. DUTP diphosphatase, EC 3.6.1.-, 3.6.1.23, 3.6.1.9
   DUTP + H2O → DUMP + H+ + Diphosphate  (cytosol)
   Genes: k141_64_119 or k141_80_38

48. 5'-nucleotidase (dUMP), EC 3.1.3.5, 3.1.3.89
   DUMP + H2O → Deoxyuridine + Phosphate  (cytosol)
   Genes: k141_44_189 or k141_84_59

49. Deoxyuridine kinase (ATP:Deoxyuridine), EC 2.7.1.145, 2.7.1.21
   ATP + Deoxyuridine → ADP + DUMP + H+  (cytosol)
   Genes: k141_63_62

50. Thymidylate synthase, EC 2.1.1.45
   DUMP + 5,10-Methylenetetrahydrofolate → 7,8-Dihydrofolate + DTMP  (cytosol)
   Genes: k141_39_105

51. DTMP kinase, EC 2.7.4.12, 2.7.4.13, 2.7.4.9
   ATP + DTMP ⇌ ADP + DTDP  (cytosol)

52. Nucleoside-diphosphate kinase (ATP:dTDP), EC 2.7.4.6
   ATP + DTDP ⇌ ADP + DTTP  (cytosol)
   Genes: k141_44_90 or k141_75_58

53. Nucleoside triphosphate pyrophosphorylase (dttp), EC 3.6.1.19, 3.6.1.9
   DTTP + H2O → DTMP + H+ + Diphosphate  (cytosol)
   Genes: k141_110_54 or k141_80_38

54. 5'-nucleotidase (dTMP), EC 3.1.3.35, 3.1.3.5, 3.1.3.89
   DTMP + H2O → Phosphate + Thymidine  (cytosol)
   Genes: k141_44_189 or k141_84_59

55. Thymidine kinase (ATP:thymidine), EC 2.7.1.145, 2.7.1.21
   ATP + Thymidine → ADP + DTMP + H+  (cytosol)
   Genes: k141_63_62

56. Uridylate kinase (dUMP), EC 2.7.4.13, 2.7.4.4, 2.7.4.9
   ATP + DUMP ⇌ ADP + DUDP  (cytosol)
   Genes: k141_39_126 or k141_58_20

57. Nucleoside-diphosphate kinase (ATP:dUDP), EC 2.7.4.6
   ATP + DUDP ⇌ ADP + DUTP  (cytosol)
   Genes: k141_44_90 or k141_75_58

58. Nucleoside-diphosphate kinase (ATP:dCDP), EC 2.7.4.6
   ATP + DCDP ⇌ ADP + DCTP  (cytosol)
   Genes: k141_44_90 or k141_75_58

59. Nucleoside triphosphate pyrophosphorylase (dctp), EC 3.6.1.12, 3.6.1.65, 3.6.1.9
   DCTP + H2O → DCMP + H+ + Diphosphate  (cytosol)
   Genes: k141_44_159 or k141_80_38

60. Cytidylate kinase (dCMP), EC 2.7.4.13, 2.7.4.14, 2.7.4.25
   ATP + DCMP ⇌ ADP + DCDP  (cytosol)
   Genes: k141_39_126

61. 5'-nucleotidase (dCMP), EC 3.1.3.5, 3.1.3.89
   DCMP + H2O → Deoxycytidine + Phosphate  (cytosol)
   Genes: k141_44_189 or k141_84_59

62. Deoxycytidine deaminase, EC 3.5.4.5
   Deoxycytidine + H2O + H+ → Deoxyuridine + Ammonium  (cytosol)
   Genes: k141_35_45

63. Ribonucleoside-triphosphate reductase (CTP) (flavodoxin)
   CTP + Flavodoxin (reduced) - obsolete → DCTP + Flavodoxin (oxidized) - obsolete + H2O  (cytosol)
   Genes: k141_39_28 or (k141_18_33 and k141_39_28) or (k141_39_28 and k141_57_71)

64. Ribonucleoside-diphosphate reductase (CDP), EC 1.17.4.1
   CDP + Reduced thioredoxin → DCDP + H2O + Oxidized thioredoxin  (cytosol)
   Genes: k141_33_47 or k141_57_10 or k141_58_102 or k141_58_43 or k141_65_44 or (k141_33_47 and k141_65_44) or (k141_58_43 and k141_65_44)

65. Diguanylate cyclase
   2 GTP → Cyclic diguanosine monophosphate + 2 Diphosphate  (cytosol)
   Genes: k141_57_281 or k141_57_78 or k141_64_450 or k141_76_11 or k141_90_44

66. GTP diphosphohydrolase, EC 3.6.1.5
   GTP + 2 H2O → GMP + 2 H+ + 2 Phosphate  (cytosol)
   Genes: k141_44_184

67. GTP amine hydrolysis (spontaneous)
   GTP + H2O + H+ → Ammonium + XTP  (cytosol)
   Genes: none (spontaneous)

68. Nucleoside triphosphate pyrophosphorylase (xtp), EC 3.6.1.-, 3.6.1.66
   H2O + XTP → H+ + Diphosphate + Xanthosine 5'-phosphate  (cytosol)
   Genes: k141_53_149 or k141_80_38

69. Guanylate cyclase, EC 4.6.1.1, 4.6.1.2
   GTP → 3',5'-Cyclic GMP + Diphosphate  (cytosol)
   Genes: k141_57_78

70. 3',5'-cyclic-nucleotide phosphodiesterase, EC 3.1.4.17, 3.1.4.35
   3',5'-Cyclic GMP + H2O → GMP + H+  (cytosol)
   Genes: k141_34_70

71. Linear diguanylate phosphodiesterase
   5-Phosphoguanylyl(3->5)guanosine + H2O → 2 GMP + H+  (cytosol)

72. Nucleoside-diphosphate kinase (ATP:GDP), EC 2.7.4.6
   ATP + GDP ⇌ ADP + GTP  (cytosol)
   Genes: k141_44_90 or k141_75_58

73. Nucleoside-diphosphate kinase (ATP:UDP), EC 2.7.4.6
   ATP + UDP ⇌ ADP + UTP  (cytosol)
   Genes: k141_44_90 or k141_75_58

74. Nucleoside triphosphate pyrophosphorylase (utp), EC 3.6.1.8, 3.6.1.9
   H2O + UTP → H+ + Diphosphate + UMP  (cytosol)
   Genes: k141_110_54 or k141_80_38

75. Ribonucleoside triphosphate reductase  UTP, EC 1.17.4.2
   Reduced thioredoxin + UTP → DUTP + H2O + Oxidized thioredoxin  (cytosol)
   Genes: k141_39_28 or k141_58_43

76. Ribonucleoside-triphosphate reductase (UTP) (flavodoxin)
   Flavodoxin (reduced) - obsolete + UTP → DUTP + Flavodoxin (oxidized) - obsolete + H2O  (cytosol)
   Genes: k141_39_28 or (k141_18_33 and k141_39_28) or (k141_39_28 and k141_57_71)

77. Nicotinate-nucleotide adenylyltransferase, EC 2.7.7.1, 2.7.7.18
   ATP + H+ + Nicotinate D-ribonucleotide ⇌ Deamino-NAD+ + Diphosphate  (cytosol)
   Genes: k141_39_11

78. 5'-nucleotidase (XMP), EC 3.1.3.5
   H2O + Xanthosine 5'-phosphate → Phosphate + Xanthosine  (periplasm)
   Genes: k141_84_59

79. 5'-nucleotidase (dIMP) (periplasm)
   DIMP C10H12N4O7P + H2O → Deoxyinosine + Phosphate  (periplasm)
   Genes: k141_84_59

80. 5'-nucleotidase (dUMP), EC 3.1.3.5, 3.1.3.89
   DUMP + H2O → Deoxyuridine + Phosphate  (periplasm)
   Genes: k141_84_59

81. 5'-nucleotidase (UMP), EC 3.1.3.5
   H2O + UMP → Phosphate + Uridine  (periplasm)
   Genes: k141_84_59

82. 5'-nucleotidase (dCMP), EC 3.1.3.5, 3.1.3.89
   DCMP + H2O → Deoxycytidine + Phosphate  (periplasm)
   Genes: k141_84_59

83. 5'-nucleotidase (CMP), EC 3.1.3.5, 3.1.3.91
   CMP + H2O → Cytidine + Phosphate  (cytosol)
   Genes: k141_44_189 or k141_84_59

84. ATP:cytidine 5'-phosphotransferase, EC 2.7.1.213, 2.7.1.48
   ATP + Cytidine → ADP + CMP + H+  (cytosol)
   Genes: k141_33_10 or k141_84_88

85. Cytidine kinase (GTP), EC 2.7.1.213, 2.7.1.48
   Cytidine + GTP → CMP + GDP + H+  (cytosol)
   Genes: k141_33_10 or k141_84_88

86. 5'-nucleotidase (dTMP), EC 3.1.3.35, 3.1.3.5, 3.1.3.89
   DTMP + H2O → Phosphate + Thymidine  (periplasm)
   Genes: k141_84_59

87. 5'-nucleotidase (dAMP), EC 3.1.3.5, 3.1.3.89
   DAMP + H2O → Deoxyadenosine + Phosphate  (periplasm)
   Genes: k141_84_59

88. 5'-nucleotidase (AMP), EC 3.1.3.5
   AMP + H2O → Adenosine + Phosphate  (cytosol)
   Genes: k141_44_189 or k141_84_59

89. Adenosine deaminase, EC 3.5.4.4
   Adenosine + H2O + H+ → Inosine + Ammonium  (cytosol)
   Genes: k141_58_28

90. Adenosine kinase, EC 2.7.1.20, 2.7.1.74
   Adenosine + ATP → ADP + AMP + H+  (cytosol)
   Genes: k141_2_315 or k141_75_58

91. 5'-nucleotidase (dGMP), EC 3.1.3.5, 3.1.3.89
   DGMP + H2O → Deoxyguanosine + Phosphate  (periplasm)
   Genes: k141_84_59

92. Nucleoside-triphosphatase (GTP), EC 3.6.1.15, 3.6.1.5, 3.6.5.1, 3.6.5.2, 3.6.5.3, 3.6.5.4, 3.6.5.5, 3.6.5.6
   GTP + H2O → GDP + H+ + Phosphate  (cytosol)
   Genes: k141_31_52 or k141_44_204 or k141_58_10 or k141_58_3 or k141_64_66 or (k141_31_52 and k141_31_64 and k141_53_149 and k141_58_80)

93. Nucleoside triphosphate pyrophosphorylase (gtp), EC 3.6.1.-, 3.6.1.8, 3.6.1.9
   GTP + H2O → GMP + H+ + Diphosphate  (cytosol)
   Genes: k141_2_256 or k141_80_38

94. Nucleoside triphosphate pyrophosphorylase (atp), EC 3.6.1.8, 3.6.1.9
   ATP + H2O → AMP + H+ + Diphosphate  (cytosol)
   Genes: k141_80_38

95. Nucleoside triphosphate tripolyhydrolase
   GTP + H2O → Guanosine + Inorganic triphosphate  (cytosol)
   Genes: k141_64_118

96. Pyruvate kinase(2), EC 2.7.1.40
   H+ + Phosphoenolpyruvate + UDP → Pyruvate + UTP  (cytosol)
   Genes: k141_2_206

97. Pyruvate kinase(3), EC 2.7.1.40
   GDP + H+ + Phosphoenolpyruvate → GTP + Pyruvate  (cytosol)
   Genes: k141_2_206

98. Ribonucleoside-diphosphate reductase (ADP), EC 1.17.4.1
   ADP + Reduced thioredoxin → DADP + H2O + Oxidized thioredoxin  (cytosol)
   Genes: k141_33_47 or k141_57_10 or k141_58_102 or k141_58_43 or k141_65_44 or (k141_33_47 and k141_65_44) or (k141_58_43 and k141_65_44)

99. Deoxyadenylate kinase, EC 2.7.4.11, 2.7.4.13, 2.7.4.3
   ATP + DAMP ⇌ ADP + DADP  (cytosol)
   Genes: k141_75_58

100. Nucleoside-diphosphate kinase (ATP:dADP), EC 2.7.4.6
   ATP + DADP ⇌ ADP + DATP  (cytosol)
   Genes: k141_44_90 or k141_75_58

101. DATP amine hydrolysis (spontaneous)
   DATP + H2O + H+ → DITP(4-) + Ammonium  (cytosol)
   Genes: none (spontaneous)

102. Nucleoside-triphosphatase (dITP)
   DITP(4-) + H2O → DIDP; 2'-deoxyinosine-5'-diphosphate(3-) + H+ + Phosphate  (cytosol)
   Genes: k141_53_149

103. Nucleoside triphosphate pyrophosphorylase (ditp), EC 3.6.1.-, 3.6.1.66
   DITP(4-) + H2O → DIMP C10H12N4O7P + H+ + Diphosphate  (cytosol)
   Genes: k141_53_149 or k141_80_38

104. 5'-nucleotidase (dIMP)
   DIMP C10H12N4O7P + H2O → Deoxyinosine + Phosphate  (cytosol)
   Genes: k141_44_189

105. Nucleoside triphosphate pyrophosphorylase (datp), EC 3.6.1.19, 3.6.1.9
   DATP + H2O → DAMP + H+ + Diphosphate  (cytosol)
   Genes: k141_80_38

106. 5'-nucleotidase (dAMP), EC 3.1.3.5, 3.1.3.89
   DAMP + H2O → Deoxyadenosine + Phosphate  (cytosol)
   Genes: k141_44_189 or k141_84_59

107. Deoxyadenosine deaminase, EC 3.5.4.4
   Deoxyadenosine + H2O + H+ → Deoxyinosine + Ammonium  (cytosol)
   Genes: k141_58_28

108. Ribonucleoside-diphosphate reductase (GDP), EC 1.17.4.1
   GDP + Reduced thioredoxin → DGDP + H2O + Oxidized thioredoxin  (cytosol)
   Genes: k141_33_47 or k141_57_10 or k141_58_102 or k141_58_43 or k141_65_44 or (k141_33_47 and k141_65_44) or (k141_58_43 and k141_65_44)

109. Deoxyguanylate kinase (dGMP:ATP), EC 2.7.4.12, 2.7.4.13, 2.7.4.8
   ATP + DGMP ⇌ ADP + DGDP  (cytosol)
   Genes: k141_39_12

110. Nucleoside-diphosphate kinase (ATP:dGDP), EC 2.7.4.6
   ATP + DGDP ⇌ ADP + DGTP  (cytosol)
   Genes: k141_44_90 or k141_75_58

111. Nucleoside triphosphate pyrophosphorylase (dgtp), EC 3.6.1.-, 3.6.1.19, 3.6.1.9
   DGTP + H2O → DGMP + H+ + Diphosphate  (cytosol)
   Genes: k141_2_256 or k141_80_38

112. 5'-nucleotidase (dGMP), EC 3.1.3.5, 3.1.3.89
   DGMP + H2O → Deoxyguanosine + Phosphate  (cytosol)
   Genes: k141_44_189 or k141_84_59

113. Nucleoside triphosphate tripolyhydrolase, EC 3.1.5.1
   DGTP + H2O → Deoxyguanosine + Inorganic triphosphate  (cytosol)
   Genes: k141_64_118

114. Ribonucleoside-diphosphate reductase (UDP), EC 1.17.4.1
   Reduced thioredoxin + UDP → DUDP + H2O + Oxidized thioredoxin  (cytosol)
   Genes: k141_33_47 or k141_57_10 or k141_58_102 or k141_58_43 or k141_65_44 or (k141_33_47 and k141_65_44) or (k141_58_43 and k141_65_44)

115. Ribonucleoside triphosphate reductase  ATP, EC 1.17.4.2
   ATP + Reduced thioredoxin → DATP + H2O + Oxidized thioredoxin  (cytosol)
   Genes: k141_39_28 or k141_58_43

116. Ribonucleoside-triphosphate reductase (ATP) (flavodoxin)
   ATP + Flavodoxin (reduced) - obsolete → DATP + Flavodoxin (oxidized) - obsolete + H2O  (cytosol)
   Genes: k141_39_28 or (k141_18_33 and k141_39_28) or (k141_39_28 and k141_57_71)

117. Ribonucleoside triphosphate reductase  GTP, EC 1.17.4.2
   GTP + Reduced thioredoxin → DGTP + H2O + Oxidized thioredoxin  (cytosol)
   Genes: k141_39_28 or k141_58_43

118. Ribonucleoside-triphosphate reductase (GTP) (flavodoxin)
   Flavodoxin (reduced) - obsolete + GTP → DGTP + Flavodoxin (oxidized) - obsolete + H2O  (cytosol)
   Genes: k141_39_28 or (k141_18_33 and k141_39_28) or (k141_39_28 and k141_57_71)

Genes: k141_44_189, k141_58_28, k141_75_58, k141_2_315, k141_2_256, k141_53_3, k141_5_87, k141_64_376, k141_75_59, k141_102_9, k141_57_167, k141_58_207, k141_33_10, k141_84_88, k141_35_59, k141_39_126, k141_35_45, k141_39_12, k141_57_281, k141_57_78, k141_64_450, k141_76_11, k141_90_44, k141_35_61, k141_63_62, k141_70_92, k141_97_74, k141_64_119, k141_80_38, k141_44_184, k141_18_38, k141_44_90, k141_39_11, k141_84_59, k141_58_10, k141_53_149, k141_31_52, k141_44_204, k141_58_3, k141_64_66, k141_31_64, k141_58_80, k141_44_159, k141_110_54, k141_64_118, k141_34_70, k141_2_206, k141_33_47, k141_57_10, k141_58_102, k141_58_43, k141_65_44, k141_39_28, k141_18_33, k141_57_71, k141_39_105, k141_58_20, k141_2_325

Subsystem: Nucleotide Salvage Pathway